linustatin bioactivation in an organism or community that the file does not name
Subsystem of Andres (Talon-Jost/SynCom), a genome-scale metabolic model of an organism or community that the file does not name. It holds 15 reactions and 1 gene.

1. cellobiose glucohydrolase (rxn00020_c0), EC 3.2.1.21
   H2O + CELB -> 2 beta-D-Glucose  (cytosol)
   Genes: gnl_DSMZ_unitig_0_quiver_consensus_1544705_1542531

2. cellobiose glucohydrolase (rxn00222_c0), EC 3.2.1.21
   H2O + CELB -> 2 D-Glucose  (cytosol)
   Genes: gnl_DSMZ_unitig_0_quiver_consensus_1544705_1542531

3. beta-glucosidase (methyl-alpha-D-glucoside) (rxn09978_c0), EC 3.2.1.21
   H2O + alpha-Methyl-D-glucoside <-> D-Glucose + Methanol  (cytosol)
   Genes: gnl_DSMZ_unitig_0_quiver_consensus_1544705_1542531

4. beta-glucosidase (rxn09979_c0), EC 3.2.1.21
   H2O + beta-Methylglucoside <-> D-Glucose + Methanol  (cytosol)
   Genes: gnl_DSMZ_unitig_0_quiver_consensus_1544705_1542531

5. beta-D-Glucosyl-2-coumarinate glucohydrolase (rxn03402_c0), EC 3.2.1.21
   H2O + beta-D-Glucosyl-2-coumarinate -> D-Glucose + 2-Coumarinate  (cytosol)
   Genes: gnl_DSMZ_unitig_0_quiver_consensus_1544705_1542531

6. D-Glucoside glucohydrolase (rxn06403_c0), EC 3.2.1.21
   H2O + D-Glucoside -> D-Glucose + ROH  (cytosol)
   Genes: gnl_DSMZ_unitig_0_quiver_consensus_1544705_1542531

7. Cyanoglycoside glucohydrolase (rxn06823_c0), EC 3.2.1.21
   H2O + Cyanoglycoside -> D-Glucose + Cyanohydrin  (cytosol)
   Genes: gnl_DSMZ_unitig_0_quiver_consensus_1544705_1542531

8. cellobiose glucohydrolase (rxn15007_c0), EC 3.2.1.21
   H2O + beta-Cellobiose -> 2 beta-D-Glucose  (cytosol)
   Genes: gnl_DSMZ_unitig_0_quiver_consensus_1544705_1542531

9. cellobiose glucohydrolase (rxn15033_c0), EC 3.2.1.21
   H2O + alpha-Cellobiose -> 2 ALPHA-D-GLUCOSE  (cytosol)
   Genes: gnl_DSMZ_unitig_0_quiver_consensus_1544705_1542531

10. Cyanoglycoside glucohydrolase (rxn15501_c0), EC 3.2.1.21
   H2O + Cyanoglycoside -> beta-D-Glucose + Cyanohydrin  (cytosol)
   Genes: gnl_DSMZ_unitig_0_quiver_consensus_1544705_1542531

11. Cyanoglycoside glucohydrolase (rxn15502_c0), EC 3.2.1.21
   H2O + Cyanoglycoside -> Cyanohydrin + ALPHA-D-GLUCOSE  (cytosol)
   Genes: gnl_DSMZ_unitig_0_quiver_consensus_1544705_1542531

12. beta-D-Glucosyl-2-coumarinate glucohydrolase (rxn15505_c0), EC 3.2.1.21
   H2O + beta-D-Glucosyl-2-coumarinate -> beta-D-Glucose + 2-Coumarinate  (cytosol)
   Genes: gnl_DSMZ_unitig_0_quiver_consensus_1544705_1542531

13. beta-D-Glucosyl-2-coumarinate glucohydrolase (rxn15506_c0), EC 3.2.1.21
   H2O + beta-D-Glucosyl-2-coumarinate -> 2-Coumarinate + ALPHA-D-GLUCOSE  (cytosol)
   Genes: gnl_DSMZ_unitig_0_quiver_consensus_1544705_1542531

14. 1,4-beta-D-Glucan glucohydrolase (rxn15575_c0), EC 3.2.1.21
   H2O + Cellulose -> beta-D-Glucose  (cytosol)
   Genes: gnl_DSMZ_unitig_0_quiver_consensus_1544705_1542531

15. Extracellular cellulose degradation (rxn90112_c0), EC 3.2.1.21
   499 H2O + Cellulose-e0 -> 500 D-Glucose  (extracellular space)
   Genes: gnl_DSMZ_unitig_0_quiver_consensus_1544705_1542531